One subsystem of lane122s000601_bin.6.o (franciscozorrilla/soil_auxo), a genome-scale metabolic model of an organism or community that the file does not name: 69 reactions and 45 genes.
The model file names no subsystems; reactions are grouped by the subsystem or pathway that their identifiers have in BiGG, VMH, KEGG or MetaCyc, so a group may be only a fragment of its pathway.

- AMP + GTP <-> ADP + GDP in the cytosol. Adentylate kinase (GTP) (EC 2.7.4.10, 2.7.4.4), no gene assigned.
- ATP -> CAMP + Diphosphate in the cytosol. Adenylate cyclase (EC 4.6.1.1), no gene assigned.
- CAMP + H2O -> AMP + H+ in the cytosol. 3',5'-cyclic-nucleotide phosphodiesterase (EC 3.1.4.17, 3.1.4.53), encoded by k141_95211_flag_1_multi_3_0000_len_4133_4.
- ADPribose + H2O -> AMP + 2 H+ + Alpha-D-Ribose 5-phosphate in the cytosol. ADPribose diphosphatase (EC 3.6.1.13), encoded by k141_44111_flag_1_multi_3_0000_len_4386_3 or k141_588229_flag_1_multi_4_0000_len_16801_4.
- AMP + H2O -> Adenine + Alpha-D-Ribose 5-phosphate in the cytosol. AMP nucleosidase (EC 3.2.2.4), encoded by k141_174522_flag_1_multi_4_0000_len_5445_4.
- Adenine + H2O + H+ -> Hypoxanthine + Ammonium in the cytosol. Adenine deaminase (EC 3.5.4.2), encoded by k141_11108_flag_1_multi_4_0000_len_7022_3 or k141_567430_flag_1_multi_3_0000_len_5962_2.
- Hypoxanthine + 5-Phospho-alpha-D-ribose 1-diphosphate -> IMP + Diphosphate in the cytosol. Hypoxanthine phosphoribosyltransferase (Hypoxanthine) (EC 2.4.2.8), encoded by k141_456197_flag_1_multi_4_0000_len_6108_4.
- H2O + IMP -> Inosine + Phosphate in the cytosol. 5'-nucleotidase (IMP) (EC 3.1.3.5, 3.1.3.99), encoded by k141_47564_flag_1_multi_3_0000_len_3643_1.
- ATP + Inosine -> ADP + H+ + IMP in the cytosol. Insosine kinase (EC 2.7.1.73), no gene assigned.
- ATP + CMP <-> ADP + CDP in the cytosol. Cytidylate kinase (CMP) (EC 2.7.4.14, 2.7.4.25), encoded by k141_253872_flag_1_multi_1_0000_len_1557_1 or k141_475979_flag_1_multi_4_0000_len_14265_1.
- CDP + Reduced thioredoxin -> DCDP + H2O + Oxidized thioredoxin in the cytosol. Ribonucleoside-diphosphate reductase (CDP) (EC 1.17.4.1), encoded by k141_369781_flag_1_multi_4_0000_len_6089_7 or k141_483066_flag_1_multi_3_0000_len_4719_1 or k141_495875_flag_1_multi_2_0000_len_2810_1 or k141_499106_flag_1_multi_3_0000_len_7172_4 or k141_543836_flag_1_multi_3_0000_len_4247_2 or k141_566041_flag_1_multi_3_0000_len_5222_5.
- ATP + DCMP <-> ADP + DCDP in the cytosol. Cytidylate kinase (dCMP) (EC 2.7.4.13, 2.7.4.14, 2.7.4.25), encoded by k141_253872_flag_1_multi_1_0000_len_1557_1 or k141_475979_flag_1_multi_4_0000_len_14265_1.
- ATP + DCDP <-> ADP + DCTP in the cytosol. Nucleoside-diphosphate kinase (ATP:dCDP) (EC 2.7.4.6), no gene assigned.
- DCTP + H2O -> DCMP + H+ + Diphosphate in the cytosol. Nucleoside triphosphate pyrophosphorylase (dctp) (EC 3.6.1.12, 3.6.1.65, 3.6.1.9), encoded by k141_44111_flag_1_multi_3_0000_len_4386_3 or k141_631970_flag_1_multi_3_4031_len_5075_1 or k141_90191_flag_1_multi_3_0000_len_3882_2 or k141_90191_flag_1_multi_3_0000_len_3882_3.
- DCMP + H2O -> Deoxycytidine + Phosphate in the cytosol. 5'-nucleotidase (dCMP) (EC 3.1.3.5, 3.1.3.89), encoded by k141_47564_flag_1_multi_3_0000_len_3643_1.
- Deoxycytidine + H2O + H+ -> Deoxyuridine + Ammonium in the cytosol. Deoxycytidine deaminase (EC 3.5.4.5), encoded by k141_174522_flag_1_multi_4_0000_len_5445_3.
- ATP + Deoxyuridine -> ADP + DUMP + H+ in the cytosol. Deoxyuridine kinase (ATP:Deoxyuridine) (EC 2.7.1.145, 2.7.1.21), no gene assigned.
- DUMP + H2O -> Deoxyuridine + Phosphate in the cytosol. 5'-nucleotidase (dUMP) (EC 3.1.3.5, 3.1.3.89), encoded by k141_366503_flag_1_multi_5_0000_len_2888_1 or k141_47564_flag_1_multi_3_0000_len_3643_1.
- DUMP + 5,10-Methylenetetrahydrofolate -> 7,8-Dihydrofolate + DTMP in the cytosol. Thymidylate synthase (EC 2.1.1.45), encoded by k141_588229_flag_1_multi_4_0000_len_16801_9.
- ATP + DTMP <-> ADP + DTDP in the cytosol. DTMP kinase (EC 2.7.4.12, 2.7.4.13, 2.7.4.9), encoded by k141_567751_flag_1_multi_3_0000_len_4968_5.
- DTDP + H+ + Phosphoenolpyruvate -> DTTP + Pyruvate in the cytosol. RE2954, no gene assigned.
- DTTP + H2O -> DTMP + H+ + Diphosphate in the cytosol. Nucleoside triphosphate pyrophosphorylase (dttp) (EC 3.6.1.19, 3.6.1.9), encoded by k141_90191_flag_1_multi_3_0000_len_3882_2 or k141_90191_flag_1_multi_3_0000_len_3882_3.
- DTMP + H2O -> Phosphate + Thymidine in the cytosol. 5'-nucleotidase (dTMP) (EC 3.1.3.35, 3.1.3.5, 3.1.3.89), encoded by k141_366503_flag_1_multi_5_0000_len_2888_1 or k141_47564_flag_1_multi_3_0000_len_3643_1.
- Phosphate + Thymidine <-> 2-Deoxy-D-ribose 1-phosphate + Thymine in the cytosol. Thymidine phosphorylase (EC 2.4.2.2, 2.4.2.4), no gene assigned.
- CDP + Glutaredoxin (reduced) -> DCDP + Glutaredoxin (oxidized) + H2O in the cytosol. Ribonucleoside-diphosphate reductase (CDP) (glutaredoxin), encoded by k141_24496_flag_1_multi_2_0000_len_1524_2 or k141_627278_flag_1_multi_4_0000_len_3769_2 or k141_658180_flag_1_multi_3_0000_len_3960_2.
- 2 GTP -> Cyclic diguanosine monophosphate + 2 Diphosphate in the cytosol. Diguanylate cyclase, encoded by k141_183743_flag_1_multi_3_9958_len_5797_1 or k141_219887_flag_1_multi_3_0000_len_2093_1 or k141_273103_flag_1_multi_3_0000_len_5284_4 or k141_438654_flag_1_multi_2_0000_len_2488_2 or k141_564521_flag_1_multi_3_0000_len_5263_3 or k141_637128_flag_1_multi_4_0000_len_2709_3 or k141_637735_flag_1_multi_3_0000_len_1785_1 or k141_9884_flag_1_multi_4_0000_len_3563_3.
- 5,6-dihydrouracil + NAD+ <-> H+ + NADH + Uracil in the cytosol. Dihydrouracil dehydrogenase (NAD) (EC 1.3.1.1), no gene assigned.
- H+ + NADH + O2 + Uracil -> NAD+ + Ureidoacrylate peracid in the cytosol. Pyrimidine oxygenase, encoded by k141_233046_flag_1_multi_4_0000_len_2314_4.
- H2O + Ureidoacrylate peracid -> Carbamate + H+ + Peroxyaminoacrylate in the cytosol. Peroxyureidoacrylate hydrolase (EC 3.5.1.110), encoded by k141_233046_flag_1_multi_4_0000_len_2314_1.
- Carbamate + 2 H+ -> CO2 + Ammonium in the cytosol. Carbamate deaminase (EC 3.5.1.110, 4.2.1.104), spontaneous (no gene).
- NADH + Peroxyaminoacrylate -> 3-Aminoacrylate + H2O + NAD+ in the cytosol. Peroxyaminoacrylate reductase, encoded by k141_233046_flag_1_multi_4_0000_len_2314_2.
- 3-Aminoacrylate + H2O + H+ -> Malonate semialdehyde + Ammonium in the cytosol. 3-aminoacrylate hydrolase (EC 3.5.1.-), encoded by k141_233046_flag_1_multi_4_0000_len_2314_3.
- DUTP + H2O -> DUMP + H+ + Diphosphate in the cytosol. DUTP diphosphatase (EC 3.6.1.-, 3.6.1.23, 3.6.1.9), encoded by k141_442929_flag_1_multi_4_0000_len_5375_5.
- Guanine + 5-Phospho-alpha-D-ribose 1-diphosphate -> GMP + Diphosphate in the cytosol. Guanine phosphoribosyltransferase (EC 2.4.2.22, 2.4.2.7, 2.4.2.8), encoded by k141_456197_flag_1_multi_4_0000_len_6108_4.
- ATP + GMP <-> ADP + GDP in the cytosol. Guanylate kinase (GMP:ATP) (EC 2.7.4.8), encoded by k141_1139_flag_1_multi_2_0000_len_1609_1.
- GMP + H2O -> Guanosine + Phosphate in the cytosol. 5'-nucleotidase (GMP) (EC 3.1.3.5), encoded by k141_47564_flag_1_multi_3_0000_len_3643_1.
- ATP + Guanosine -> ADP + GMP + H+ in the cytosol. Guanosine kinase (EC 2.7.1.73), no gene assigned.
- 5-Phosphoguanylyl(3->5)guanosine + H2O -> 2 GMP + H+ in the cytosol. Linear diguanylate phosphodiesterase, no gene assigned.
- ATP + H+ + Nicotinate D-ribonucleotide <-> Deamino-NAD+ + Diphosphate in the cytosol. Nicotinate-nucleotide adenylyltransferase (EC 2.7.7.1, 2.7.7.18), encoded by k141_598035_flag_1_multi_4_0000_len_4148_4.
- H2O + Xanthosine 5'-phosphate -> Phosphate + Xanthosine in the cytosol. 5'-nucleotidase (XMP) (EC 3.1.3.5), encoded by k141_47564_flag_1_multi_3_0000_len_3643_1.
- CMP + H2O -> Cytidine + Phosphate in the cytosol. 5'-nucleotidase (CMP) (EC 3.1.3.5, 3.1.3.91), encoded by k141_47564_flag_1_multi_3_0000_len_3643_1.
- Cytidine + H2O + H+ -> Ammonium + Uridine in the cytosol. Cytidine deaminase (EC 3.5.4.5), encoded by k141_174522_flag_1_multi_4_0000_len_5445_3.
- ATP + Uridine -> ADP + H+ + UMP in the cytosol. Uridine kinase  ATPUridine (EC 2.7.1.213, 2.7.1.48), encoded by k141_186163_flag_1_multi_5_0000_len_2649_5.
- H2O + UMP -> Phosphate + Uridine in the cytosol. 5'-nucleotidase (UMP) (EC 3.1.3.5), encoded by k141_366503_flag_1_multi_5_0000_len_2888_1 or k141_47564_flag_1_multi_3_0000_len_3643_1.
- GTP + Uridine -> GDP + H+ + UMP in the cytosol. Uridine kinase (GTP:Uridine) (EC 2.7.1.48), encoded by k141_186163_flag_1_multi_5_0000_len_2649_5.
- ATP + UMP <-> ADP + UDP in the cytosol. UMP kinase (EC 2.7.4.14, 2.7.4.22, 2.7.4.4), encoded by k141_253872_flag_1_multi_1_0000_len_1557_1 or k141_475979_flag_1_multi_4_0000_len_14265_1 or k141_66328_flag_1_multi_3_0000_len_2153_3.
- ATP + Cytidine -> ADP + CMP + H+ in the cytosol. ATP:cytidine 5'-phosphotransferase (EC 2.7.1.213, 2.7.1.48), encoded by k141_186163_flag_1_multi_5_0000_len_2649_5.
- Cytidine + GTP -> CMP + GDP + H+ in the cytosol. Cytidine kinase (GTP) (EC 2.7.1.213, 2.7.1.48), encoded by k141_186163_flag_1_multi_5_0000_len_2649_5.
- AMP + H2O -> Adenosine + Phosphate in the cytosol. 5'-nucleotidase (AMP) (EC 3.1.3.5), encoded by k141_47564_flag_1_multi_3_0000_len_3643_1.
- Adenosine + ATP -> ADP + AMP + H+ in the cytosol. Adenosine kinase (EC 2.7.1.20, 2.7.1.74), encoded by k141_243669_flag_1_multi_4_0000_len_3203_2.
- GTP + H2O -> GMP + H+ + Diphosphate in the cytosol. Nucleoside triphosphate pyrophosphorylase (gtp) (EC 3.6.1.-, 3.6.1.8, 3.6.1.9), encoded by k141_44111_flag_1_multi_3_0000_len_4386_3 or k141_90191_flag_1_multi_3_0000_len_3882_2 or k141_90191_flag_1_multi_3_0000_len_3882_3.
- CTP + H2O -> CMP + H+ + Diphosphate in the cytosol. Nucleoside triphosphate pyrophosphorylase (ctp) (EC 3.6.1.65, 3.6.1.8, 3.6.1.9), encoded by k141_44111_flag_1_multi_3_0000_len_4386_3 or k141_631970_flag_1_multi_3_4031_len_5075_1 or k141_90191_flag_1_multi_3_0000_len_3882_2 or k141_90191_flag_1_multi_3_0000_len_3882_3.
- DATP + H2O -> DAMP + H+ + Diphosphate in the cytosol. Nucleoside triphosphate pyrophosphorylase (datp) (EC 3.6.1.19, 3.6.1.9), encoded by k141_90191_flag_1_multi_3_0000_len_3882_2 or k141_90191_flag_1_multi_3_0000_len_3882_3.
- DAMP + H2O -> Deoxyadenosine + Phosphate in the cytosol. 5'-nucleotidase (dAMP) (EC 3.1.3.5, 3.1.3.89), encoded by k141_47564_flag_1_multi_3_0000_len_3643_1.
- ATP + H2O -> AMP + H+ + Diphosphate in the cytosol. Nucleoside triphosphate pyrophosphorylase (atp) (EC 3.6.1.8, 3.6.1.9), encoded by k141_90191_flag_1_multi_3_0000_len_3882_2 or k141_90191_flag_1_multi_3_0000_len_3882_3.
- H+ + Phosphoenolpyruvate + UDP -> Pyruvate + UTP in the cytosol. Pyruvate kinase(2) (EC 2.7.1.40), no gene assigned.
- H2O + UTP -> H+ + Diphosphate + UMP in the cytosol. Nucleoside triphosphate pyrophosphorylase (utp) (EC 3.6.1.8, 3.6.1.9), encoded by k141_90191_flag_1_multi_3_0000_len_3882_2 or k141_90191_flag_1_multi_3_0000_len_3882_3.
- ADP + Reduced thioredoxin -> DADP + H2O + Oxidized thioredoxin in the cytosol. Ribonucleoside-diphosphate reductase (ADP) (EC 1.17.4.1), encoded by k141_369781_flag_1_multi_4_0000_len_6089_7 or k141_483066_flag_1_multi_3_0000_len_4719_1 or k141_495875_flag_1_multi_2_0000_len_2810_1 or k141_499106_flag_1_multi_3_0000_len_7172_4 or k141_543836_flag_1_multi_3_0000_len_4247_2 or k141_566041_flag_1_multi_3_0000_len_5222_5.
- ADP + Glutaredoxin (reduced) -> DADP + Glutaredoxin (oxidized) + H2O in the cytosol. Ribonucleoside-diphosphate reductase (ADP) (glutaredoxin), encoded by k141_24496_flag_1_multi_2_0000_len_1524_2 or k141_627278_flag_1_multi_4_0000_len_3769_2 or k141_658180_flag_1_multi_3_0000_len_3960_2.
- GDP + Reduced thioredoxin -> DGDP + H2O + Oxidized thioredoxin in the cytosol. Ribonucleoside-diphosphate reductase (GDP) (EC 1.17.4.1), encoded by k141_369781_flag_1_multi_4_0000_len_6089_7 or k141_483066_flag_1_multi_3_0000_len_4719_1 or k141_495875_flag_1_multi_2_0000_len_2810_1 or k141_499106_flag_1_multi_3_0000_len_7172_4 or k141_543836_flag_1_multi_3_0000_len_4247_2 or k141_566041_flag_1_multi_3_0000_len_5222_5.
- ATP + DGMP <-> ADP + DGDP in the cytosol. Deoxyguanylate kinase (dGMP:ATP) (EC 2.7.4.12, 2.7.4.13, 2.7.4.8), encoded by k141_1139_flag_1_multi_2_0000_len_1609_1.
- GDP + Glutaredoxin (reduced) -> DGDP + Glutaredoxin (oxidized) + H2O in the cytosol. Ribonucleoside-diphosphate reductase (GDP) (glutaredoxin), encoded by k141_24496_flag_1_multi_2_0000_len_1524_2 or k141_627278_flag_1_multi_4_0000_len_3769_2 or k141_658180_flag_1_multi_3_0000_len_3960_2.
- Reduced thioredoxin + UDP -> DUDP + H2O + Oxidized thioredoxin in the cytosol. Ribonucleoside-diphosphate reductase (UDP) (EC 1.17.4.1), encoded by k141_369781_flag_1_multi_4_0000_len_6089_7 or k141_483066_flag_1_multi_3_0000_len_4719_1 or k141_495875_flag_1_multi_2_0000_len_2810_1 or k141_499106_flag_1_multi_3_0000_len_7172_4 or k141_543836_flag_1_multi_3_0000_len_4247_2 or k141_566041_flag_1_multi_3_0000_len_5222_5.
- Glutaredoxin (reduced) + UDP -> DUDP + Glutaredoxin (oxidized) + H2O in the cytosol. Ribonucleoside-diphosphate reductase (UDP) (glutaredoxin), encoded by k141_24496_flag_1_multi_2_0000_len_1524_2 or k141_627278_flag_1_multi_4_0000_len_3769_2 or k141_658180_flag_1_multi_3_0000_len_3960_2.
- GTP + Reduced thioredoxin -> DGTP + H2O + Oxidized thioredoxin in the cytosol. Ribonucleoside triphosphate reductase  GTP (EC 1.17.4.2), no gene assigned.
- DGTP + H2O -> DGMP + H+ + Diphosphate in the cytosol. Nucleoside triphosphate pyrophosphorylase (dgtp) (EC 3.6.1.-, 3.6.1.19, 3.6.1.9), encoded by k141_44111_flag_1_multi_3_0000_len_4386_3 or k141_90191_flag_1_multi_3_0000_len_3882_2 or k141_90191_flag_1_multi_3_0000_len_3882_3.
- DGMP + H2O -> Deoxyguanosine + Phosphate in the cytosol. 5'-nucleotidase (dGMP) (EC 3.1.3.5, 3.1.3.89), encoded by k141_47564_flag_1_multi_3_0000_len_3643_1.
- DGTP + H2O -> Deoxyguanosine + Inorganic triphosphate in the cytosol. Nucleoside triphosphate tripolyhydrolase (EC 3.1.5.1), encoded by k141_259067_flag_1_multi_3_0000_len_2137_2.
- H2O + NAD+ + Xanthine -> H+ + NADH + Urate in the cytosol. Xanthine dehydrogenase (EC 1.17.1.4), no gene assigned.

Genes: k141_233046_flag_1_multi_4_0000_len_2314_3, k141_11108_flag_1_multi_4_0000_len_7022_3, k141_567430_flag_1_multi_3_0000_len_5962_2, k141_243669_flag_1_multi_4_0000_len_3203_2, k141_44111_flag_1_multi_3_0000_len_4386_3, k141_588229_flag_1_multi_4_0000_len_16801_4, k141_174522_flag_1_multi_4_0000_len_5445_4, k141_174522_flag_1_multi_4_0000_len_5445_3, k141_186163_flag_1_multi_5_0000_len_2649_5, k141_253872_flag_1_multi_1_0000_len_1557_1, k141_475979_flag_1_multi_4_0000_len_14265_1, k141_1139_flag_1_multi_2_0000_len_1609_1, k141_183743_flag_1_multi_3_9958_len_5797_1, k141_219887_flag_1_multi_3_0000_len_2093_1, k141_273103_flag_1_multi_3_0000_len_5284_4, k141_438654_flag_1_multi_2_0000_len_2488_2, k141_564521_flag_1_multi_3_0000_len_5263_3, k141_637128_flag_1_multi_4_0000_len_2709_3, k141_637735_flag_1_multi_3_0000_len_1785_1, k141_9884_flag_1_multi_4_0000_len_3563_3, k141_567751_flag_1_multi_3_0000_len_4968_5, k141_442929_flag_1_multi_4_0000_len_5375_5, k141_456197_flag_1_multi_4_0000_len_6108_4, k141_598035_flag_1_multi_4_0000_len_4148_4, k141_366503_flag_1_multi_5_0000_len_2888_1, k141_47564_flag_1_multi_3_0000_len_3643_1, k141_90191_flag_1_multi_3_0000_len_3882_2, k141_90191_flag_1_multi_3_0000_len_3882_3, k141_631970_flag_1_multi_3_4031_len_5075_1, k141_259067_flag_1_multi_3_0000_len_2137_2, k141_95211_flag_1_multi_3_0000_len_4133_4, k141_233046_flag_1_multi_4_0000_len_2314_2, k141_233046_flag_1_multi_4_0000_len_2314_4, k141_369781_flag_1_multi_4_0000_len_6089_7, k141_483066_flag_1_multi_3_0000_len_4719_1, k141_495875_flag_1_multi_2_0000_len_2810_1, k141_499106_flag_1_multi_3_0000_len_7172_4, k141_543836_flag_1_multi_3_0000_len_4247_2, k141_566041_flag_1_multi_3_0000_len_5222_5, k141_24496_flag_1_multi_2_0000_len_1524_2, k141_627278_flag_1_multi_4_0000_len_3769_2, k141_658180_flag_1_multi_3_0000_len_3960_2, k141_588229_flag_1_multi_4_0000_len_16801_9, k141_66328_flag_1_multi_3_0000_len_2153_3, k141_233046_flag_1_multi_4_0000_len_2314_1

Subsystem: Nucleotide Salvage Pathway